EMBL GEMs Buchnera aphidicola BCc: Methionine Metabolism
Organism: Buchnera aphidicola BCc
8 reactions and 1 gene.
The model file names no subsystems; reactions are grouped by the subsystem or pathway that their identifiers have in BiGG, VMH, KEGG or MetaCyc, so a group may be only a fragment of its pathway.

1. Adenosylhomocysteinase, EC 3.3.1.1
   S-Adenosyl-L-homocysteine + H2O <=> Adenosine + L-Homocysteine  (cytosol)

2. Methionine synthase, EC 2.1.1.13
   5-Methyltetrahydrofolate + L-Homocysteine => H+ + L-Methionine + 5,6,7,8-Tetrahydrofolate  (cytosol)
   Genes: WP_011672421.1

3. Methionine adenosyltransferase, EC 2.5.1.6
   ATP + H2O + L-Methionine => S-Adenosyl-L-methionine + Phosphate + Diphosphate  (cytosol)

4. METS, EC 2.1.1.13
   5-Methyltetrahydrofolate + L-Homocysteine => L-Methionine + 5,6,7,8-Tetrahydrofolate  (cytosol)
   Genes: WP_011672421.1

5. Homoserine O trans acetylase, EC 2.3.1.31
   Acetyl-CoA + L-Homoserine <=> CoA + O Acetyl L homoserine  (cytosol)

6. O acetylhomoserine  thiol  lyase, EC 2.5.1.49
   Hydrogen sulfide + O Acetyl L homoserine => Acetate + H+ + L-Homocysteine  (cytosol)

7. Metb1, EC 2.5.1.48
   L-Cysteine + O Acetyl L homoserine => Acetate + L-Cystathionine + H+  (cytosol)

8. Cystathionine g lyase, EC 4.4.1.1
   L-Cystathionine + H2O => 2-Oxobutanoate + L-Cysteine + Ammonium  (cytosol)